A KEGG organism pathway
Organism: Listeria monocytogenes CFSAN006122 (Prokaryotes > Bacteria > Bacilli > Listeria)
The steps and any description are KEGG's general ones. This genome's genes are matched to them by orthology.

Genes:
* Y193_11040: HSP90 family protein [K04079]
* Y193_03935: tRNA-Met [K14230]
* Y193_07215: tRNA-Met [K14230]
* Y193_07220: tRNA-Ile [K14230]
* Y193_07230: tRNA-Met [K14230]
* dnaK (Y193_08340): molecular chaperone DnaK [K04043]
* groL (Y193_05190): chaperonin GroEL [K04077; EC 5.6.1.7]

Name of this pathway: Integrated stress response (ISR) signaling pathway - Listeria monocytogenes CFSAN006122
KEGG pathway lmv04156
Class: Cellular Processes > Cell growth and death
